# Cardiolipin Biosynthesis CL(i-13:0/i-19:0/a-25:0/i-12:0) (SMP0059275, PW060214)

Organism: Homo sapiens
Category: Disease

## Reactions and transport
1. NADH + Dihydroxyacetone phosphate + Hydrogen Ion => NAD + Glycerol 3-phosphate; catalysed by Glycerol-3-phosphate dehydrogenase [NAD(+)], cytoplasmic (GPD1)
2. Isotridecanoyl-CoA + Glycerol 3-phosphate => Coenzyme A + LPA(i-13:0/0:0); catalysed by Glycerol-3-phosphate acyltransferase 1, mitochondrial (GPAM)
3. LPA(i-13:0/0:0) + Isononadecanoyl-CoA => Coenzyme A + PA(i-13:0/i-19:0); catalysed by 1-acyl-sn-glycerol-3-phosphate acyltransferase epsilon (AGPAT5)
4. Cytidine triphosphate + PA(i-13:0/i-19:0) => CDP-DG(i-13:0/i-19:0) + Pyrophosphate; catalysed by Phosphatidate cytidylyltransferase 2 (CDS2); EC 2.7.7.41
5. CDP-DG(i-13:0/i-19:0) + Glycerol 3-phosphate => PGP(i-13:0/i-19:0) + Cytidine monophosphate; catalysed by CDP-diacylglycerol--glycerol-3-phosphate 3-phosphatidyltransferase, mitochondrial (PGS1); EC 2.7.8.5
6. PGP(i-13:0/i-19:0) + Water => PG(i-13:0/i-19:0) + Phosphate; catalysed by Phosphatidylglycerophosphatase and protein-tyrosine phosphatase 1 (PTPMT1)
7. CDP-DG(a-25:0/i-12:0) + PG(i-13:0/i-19:0) => Cytidine monophosphate + CL(i-13:0/i-19:0/a-25:0/i-12:0); catalysed by Cardiolipin synthase (CRLS1)

## Linked pathways
Glycolysis via Dihydroxyacetone phosphate

## Proteins
Phosphatidate cytidylyltransferase 2 (CDS2, O95674); Cardiolipin synthase (CRLS1, Q9UJA2); CDP-diacylglycerol--glycerol-3-phosphate 3-phosphatidyltransferase, mitochondrial (PGS1, Q32NB8); Glycerol-3-phosphate acyltransferase 1, mitochondrial (GPAM, Q9HCL2); Glycerol-3-phosphate dehydrogenase [NAD(+)], cytoplasmic (GPD1, P21695); Phosphatidylglycerophosphatase and protein-tyrosine phosphatase 1 (PTPMT1, Q8WUK0); 1-acyl-sn-glycerol-3-phosphate acyltransferase epsilon (AGPAT5, Q9NUQ2)

## Metabolites
CDP-DG(a-25:0/i-12:0); CDP-DG(i-13:0/i-19:0); CL(i-13:0/i-19:0/a-25:0/i-12:0); Coenzyme A; Cytidine monophosphate; Cytidine triphosphate; Dihydroxyacetone phosphate; Glycerol 3-phosphate; Hydrogen Ion; Isononadecanoyl-CoA; Isotridecanoyl-CoA; LPA(i-13:0/0:0); NAD; NADH; PA(i-13:0/i-19:0); PG(i-13:0/i-19:0); PGP(i-13:0/i-19:0); Phosphate; Pyrophosphate; Water

## Description
Cardiolipin (CL) is an important component of the inner mitochondrial membrane where it constitutes about 20% of the total lipid composition. It is essential for the optimal function of numerous enzymes that are involved in mitochondrial energy metabolism. (Wikipedia) Cardiolipin biosynthesis occurs mainly in the mitochondria, but there also exists an alternative synthesis route for CDP-diacylglycerol that takes place in the endoplasmic reticulum. This second route may supplement this pathway. All membrane-localized enzymes are coloured dark green in the image. First, dihydroxyacetone phosphate (or glycerone phosphate) from glycolysis is used by the cytosolic enzyme glycerol-3-phosphate dehydrogenase [NAD(+)] to synthesize sn-glycerol 3-phosphate. Second, the mitochondrial outer membrane enzyme glycerol-3-phosphate acyltransferase esterifies an acyl-group to the sn-1 position of sn-glycerol 3-phosphate to form 1-acyl-sn-glycerol 3-phosphate (lysophosphatidic acid or LPA). Third, the enzyme 1-acyl-sn-glycerol-3-phosphate acyltransferase converts LPA into phosphatidic acid (PA or 1,2-diacyl-sn-glycerol 3-phosphate) by esterifying an acyl-group to the sn-2 position of the glycerol backbone. PA is then transferred to the inner mitochondrial membrane to continue cardiolipin synthesis. Fourth, magnesium-dependent phosphatidate cytidylyltransferase catalyzes the conversion of PA into CDP-diacylglycerol. Fifth, CDP-diacylglycerol--glycerol-3-phosphate 3-phosphatidyltransferase synthesizes phosphatidylglycerophosphate (PGP). Sixth, phosphatidylglycerophosphatase and protein-tyrosine phosphatase dephosphorylates PGP to form phosphatidylglycerol (PG). Last, cardiolipin synthase catalyzes the synthesis of cardiolipin by transferring a phosphatidyl group from a second CDP-diacylglycerol to PG. It requires a divalent metal cation cofactor. Newly synthesized cardiolipins undergo remodeling, a process carried out by the enzyme tafazzin. A mutated tafazzin gene disrupts this post-synthetic remodeling and causes Barth syndrome (BTHS), an X-linked human disease (PMID: 16973164). BTHS patients seem to lack acyl specificity and consequently, many potential cardiolipin species can exist (PMID: 16226238).

## References
PMID 16678169, PMID 21173190, PMID 22409430, PMID 18238778, PMID 16460752, PMID 24549054, PMID 7772607, PMID 14702039, PMID 17974005